One subsystem of AGORA2 Acinetobacter sp WC 323, a genome-scale metabolic model of Acinetobacter sp WC 323, version 2.01: 307 reactions (part 1 of 2).

- 2-Hydroxyphenylacetate [extracellular space] <=> 2-Hydroxyphenylacetate [periplasm]. 2-Hydroxyphenylacetate diffusion extracellular to periplasm, no gene assigned.
- 2-Hydroxyphenylacetate [periplasm] + H+ [periplasm] <=> 2-Hydroxyphenylacetate [cytosol] + H+ [cytosol]. 2-Hydroxyphenylacetate transport in via proton symport reversible, periplasmatic, no gene assigned.
- 4-Aminobutanoate [extracellular space] <=> 4-Aminobutanoate [periplasm]. 4-Aminobutanoate diffusion extracellular to periplasm, no gene assigned.
- 4-Aminobutanoate [periplasm] + H+ [periplasm] <=> 4-Aminobutanoate [cytosol] + H+ [cytosol]. Transport of 4-Aminobutyrate  via Proton Symport, Reversible, periplasmatic, no gene assigned.
- 4-hydroxyphenylacetate [extracellular space] <=> 4-hydroxyphenylacetate [periplasm]. 4-hydroxyphenylacetate diffusion extracellular to periplasm, no gene assigned.
- 4-hydroxyphenylacetate [periplasm] + H+ [periplasm] <=> 4-hydroxyphenylacetate [cytosol] + H+ [cytosol]. hydroxyphenylacetate transport in via proton symporter, periplasmatic, no gene assigned.
- 7-Aminoclonazepam [extracellular space] <=> 7-Aminoclonazepam [periplasm]. 7-Aminoclonazepam diffusion extracellular to periplasm, no gene assigned.
- 7-Aminoclonazepam [periplasm] <=> 7-Aminoclonazepam [cytosol]. 7-Aminoclonazepam transport, reversible, hypothetical reaction, periplasmatic, no gene assigned.
- Acetoacetate [extracellular space] <=> Acetoacetate [periplasm]. acetoacetate diffusion extracellular to periplasm, no gene assigned.
- Acetoacetate [periplasm] + H+ [periplasm] <=> Acetoacetate [cytosol] + H+ [cytosol]. Acetoacetate Transport via Proton Symport, periplasmatic, no gene assigned.
- Acetaldehyde [extracellular space] <=> Acetaldehyde [periplasm]. acetaldehyde diffusion extracellular to periplasm, no gene assigned.
- Acetaldehyde [periplasm] <=> Acetaldehyde [cytosol]. Acetaldehyde Reversible Transport, periplasmatic, no gene assigned.
- N-acetyl-D-glucosamine [extracellular space] <=> N-acetyl-D-glucosamine [periplasm]. N-acetyl-D-glucosamine diffusion extracellular to periplasm, no gene assigned.
- N-acetyl-D-glucosamine [periplasm] + Phosphoenolpyruvate [cytosol] => N-acetyl-D-glucosamine 6-phosphate(2-) [cytosol] + Pyruvate [cytosol]. N-Acetyl-D-glucosamine transport via PEP:Pyr PTS, periplasmatic, no gene assigned.
- Acetate [extracellular space] <=> Acetate [periplasm]. acetate diffusion extracellular to periplasm, no gene assigned.
- Acetate [periplasm] <=> Acetate [cytosol]. acetate transporter, periplasmatic, no gene assigned.
- Adenine [extracellular space] <=> Adenine [periplasm]. Adenine diffusion extracellular to periplasm, no gene assigned.
- Adenine [periplasm] + H+ [periplasm] <=> Adenine [cytosol] + H+ [cytosol]. adenine transport in via proton symport, reversible, periplasmatic, no gene assigned.
- Adenosine [extracellular space] <=> Adenosine [periplasm]. Adenosine diffusion extracellular to periplasm, no gene assigned.
- Adenosine [periplasm] + H+ [periplasm] <=> Adenosine [cytosol] + H+ [cytosol]. Adenosine Transport Cnt3, periplasmatic, no gene assigned.
- 2-Oxoglutarate [extracellular space] <=> 2-Oxoglutarate [periplasm]. 2-Oxoglutarate diffusion extracellular to periplasm, no gene assigned.
- 2-Oxoglutarate [periplasm] + H+ [periplasm] <=> 2-Oxoglutarate [cytosol] + H+ [cytosol]. 2-oxoglutarate reversible transport via symport, periplasmatic, no gene assigned.
- L-alanyl-L-aspartate [extracellular space] <=> L-alanyl-L-aspartate [periplasm]. L-alanyl-L-aspartate diffusion extracellular to periplasm, no gene assigned.
- L-alanyl-L-aspartate [periplasm] + ATP [cytosol] + H2O [cytosol] => ADP [cytosol] + L-alanyl-L-aspartate [cytosol] + H+ [cytosol] + phosphate [cytosol]. L-alanyl-L-aspartate transport via ABC system, periplasmatic, no gene assigned.
- L-alanyl-L-glutamine [extracellular space] <=> L-alanyl-L-glutamine [periplasm]. L-alanyl-L-glutamine diffusion extracellular to periplasm, no gene assigned.
- L-alanyl-L-glutamine [periplasm] + ATP [cytosol] + H2O [cytosol] => ADP [cytosol] + L-alanyl-L-glutamine [cytosol] + H+ [cytosol] + phosphate [cytosol]. L-alanyl-L-glutamine transport via ABC system, periplasmatic, no gene assigned.
- L-alanyl-L-glutamate [extracellular space] <=> L-alanyl-L-glutamate [periplasm]. L-alanyl-L-glutamate diffusion extracellular to periplasm, no gene assigned.
- L-alanyl-L-glutamate [periplasm] + ATP [cytosol] + H2O [cytosol] => ADP [cytosol] + L-alanyl-L-glutamate [cytosol] + H+ [cytosol] + phosphate [cytosol]. L-alanyl-L-glutamate transport via ABC system, periplasmatic, no gene assigned.
- L-alanylglycine [extracellular space] <=> L-alanylglycine [periplasm]. L-alanylglycine diffusion extracellular to periplasm, no gene assigned.
- L-alanylglycine [periplasm] + ATP [cytosol] + H2O [cytosol] => ADP [cytosol] + L-alanylglycine [cytosol] + H+ [cytosol] + phosphate [cytosol]. L-alanylglycine transport via ABC system, periplasmatic, no gene assigned.
- L-alanyl-L-histidine [extracellular space] <=> L-alanyl-L-histidine [periplasm]. L-alanyl-L-histidine diffusion extracellular to periplasm, no gene assigned.
- L-alanyl-L-histidine [periplasm] + ATP [cytosol] + H2O [cytosol] => ADP [cytosol] + L-alanyl-L-histidine [cytosol] + H+ [cytosol] + phosphate [cytosol]. L-alanyl-L-histidine transport via ABC system, periplasmatic, no gene assigned.
- L-alanyl-L-leucine [extracellular space] <=> L-alanyl-L-leucine [periplasm]. L-alanyl-L-leucine diffusion extracellular to periplasm, no gene assigned.
- L-alanyl-L-leucine [periplasm] + ATP [cytosol] + H2O [cytosol] => ADP [cytosol] + L-alanyl-L-leucine [cytosol] + H+ [cytosol] + phosphate [cytosol]. L-alanyl-L-leucine transport via ABC system, periplasmatic, no gene assigned.
- L-alanyl-L-threonine [extracellular space] <=> L-alanyl-L-threonine [periplasm]. L-alanyl-L-threonine diffusion extracellular to periplasm, no gene assigned.
- L-alanyl-L-threonine [periplasm] + ATP [cytosol] + H2O [cytosol] => ADP [cytosol] + L-alanyl-L-threonine [cytosol] + H+ [cytosol] + phosphate [cytosol]. L-alanyl-L-threonine transport via ABC system, periplasmatic, no gene assigned.
- D-alanine [extracellular space] <=> D-alanine [periplasm]. D-alanine diffusion extracellular to periplasm, no gene assigned.
- D-alanine [periplasm] + H+ [periplasm] <=> D-alanine [cytosol] + H+ [cytosol]. D-Alanine Transport via Proton Symport, periplasmatic, no gene assigned.
- L-alanine [extracellular space] <=> L-alanine [periplasm]. L-alanine diffusion extracellular to periplasm, no gene assigned.
- L-alanine [periplasm] <=> L-alanine [cytosol]. Transport of Alanine via Pat4, periplasmatic, no gene assigned.
- L-alanine [periplasm] + H+ [periplasm] => L-alanine [cytosol] + H+ [cytosol]. L-alanine transport in via proton symport, periplasmatic, no gene assigned.
- L-alanine [periplasm] + Sodium [periplasm] => L-alanine [cytosol] + Sodium [cytosol]. Alanine-Sodium Symporter, periplasmatic, no gene assigned.
- Allantoin [extracellular space] <=> Allantoin [periplasm]. Allantoin diffusion extracellular to periplasm, no gene assigned.
- Allantoin [periplasm] + H+ [periplasm] <=> Allantoin [cytosol] + H+ [cytosol]. Allatoin transport in via proton symport, periplasmatic, no gene assigned.
- 7-Amino Nitrozepam [extracellular space] <=> 7-Amino Nitrozepam [periplasm]. 7-Amino Nitrozepam diffusion extracellular to periplasm, no gene assigned.
- 7-Amino Nitrozepam [periplasm] <=> 7-Amino Nitrozepam [cytosol]. 7-Amino Nitrozepam transport, reversible, hypothetical reaction, periplasmatic, no gene assigned.
- Arbutin [extracellular space] <=> Arbutin [periplasm]. Arbutin diffusion extracellular to periplasm, no gene assigned.
- Arbutin [periplasm] + Phosphoenolpyruvate [cytosol] => Arbutin 6-phosphate [cytosol] + Pyruvate [cytosol]. arbutin transport via PEP:Pyr PTS, periplasmatic, no gene assigned.
- L-arginine [extracellular space] <=> L-arginine [periplasm]. L-arginine diffusion extracellular to periplasm, no gene assigned.
- L-arginine [periplasm] + H+ [periplasm] <=> L-arginine [cytosol] + H+ [cytosol]. L-arganine reversible transport via proton symport, periplasmatic, no gene assigned.
- L-aspartate [extracellular space] <=> L-aspartate [periplasm]. L-aspartate diffusion extracellular to periplasm, no gene assigned.
- L-aspartate [periplasm] + ATP [cytosol] + H2O [cytosol] => ADP [cytosol] + L-aspartate [cytosol] + H+ [cytosol] + phosphate [cytosol]. L-aspartate transport via ABC system, periplasmatic (EC 3.6.3.21), no gene assigned.
- L-aspartate [periplasm] + H+ [periplasm] <=> L-aspartate [cytosol] + H+ [cytosol]. L-aspartate reversible transport via proton symport, periplasmatic, no gene assigned.
- L-aspartate [periplasm] + 2 H+ [periplasm] => L-aspartate [cytosol] + 2 H+ [cytosol]. Aspartate transport via proton symport (2 H) irreversible, periplasmatic, no gene assigned.
- (R)-3-hydroxybutyrate [extracellular space] <=> (R)-3-hydroxybutyrate [periplasm]. (R)-3-hydroxybutyrate diffusion extracellular to periplasm, no gene assigned.
- (R)-3-hydroxybutyrate [periplasm] <=> (R)-3-hydroxybutyrate [cytosol]. Transport of (R)-3-hydroxybutanoate [extraorganism-cytosol](passive), periplasmatic, no gene assigned.
- butanesulfonate [extracellular space] <=> butanesulfonate [periplasm]. butanesulfonate diffusion extracellular to periplasm, no gene assigned.
- ATP [cytosol] + butanesulfonate [periplasm] + H2O [cytosol] => ADP [cytosol] + butanesulfonate [cytosol] + H+ [cytosol] + phosphate [cytosol]. butanesulfonate transport via ABC system, periplasmatic, no gene assigned.
- Butyrate [extracellular space] <=> Butyrate [periplasm]. butyrate diffusion extracellular to periplasm, no gene assigned.
- Butyrate [periplasm] + H+ [periplasm] <=> Butyrate [cytosol] + H+ [cytosol]. Butyrate Transport via Proton Symport, Reversible, periplasmatic, no gene assigned.
- calcium(2+) [extracellular space] <=> calcium(2+) [periplasm]. calcium(2+) diffusion extracellular to periplasm (EC 3.6.3.8), no gene assigned.
- calcium(2+) [periplasm] + H+ [cytosol] => calcium(2+) [cytosol] + H+ [periplasm]. Calcium transport via proton antiport, irreversible, periplasmatic, no gene assigned.
- ATP [cytosol] + Cadmium [cytosol] + H2O [cytosol] => ADP [cytosol] + Cadmium [periplasm] + H+ [cytosol] + phosphate [cytosol]. cadmium transport out via ABC system, periplasmatic, no gene assigned.
- Cadmium [cytosol] + H+ [periplasm] + potassium [periplasm] <=> Cadmium [periplasm] + H+ [cytosol] + potassium [cytosol]. cadmium transport out via antiport, reversible, periplasmatic, no gene assigned.
- Cadmium [extracellular space] <=> Cadmium [periplasm]. Cadmium diffusion extracellular to periplasm, no gene assigned.
- potassium [periplasm] <=> potassium [cytosol]. potassium transport via uniport reversible (facilitated diffusion), periplasmatic, no gene assigned.
- H+ [periplasm] + potassium [cytosol] => H+ [cytosol] + potassium [periplasm]. potassium proton antiporter irreversible, periplasmatic, no gene assigned.
- potassium [extracellular space] <=> potassium [periplasm]. potassium diffusion extracellular to periplasm, no gene assigned.
- H+ [periplasm] + potassium [periplasm] + Zinc [cytosol] <=> H+ [cytosol] + potassium [cytosol] + Zinc [periplasm]. ZN2t4, periplasmatic, no gene assigned.
- Zinc [extracellular space] <=> Zinc [periplasm]. Zinc diffusion extracellular to periplasm, no gene assigned.
- ATP [cytosol] + H2O [cytosol] + Zinc [periplasm] => ADP [cytosol] + H+ [cytosol] + phosphate [cytosol] + Zinc [cytosol]. zinc transport via ABC system, periplasmatic (EC 3.6.3.5), no gene assigned.
- L-cysteinylglycine [extracellular space] <=> L-cysteinylglycine [periplasm]. L-cysteinylglycine diffusion extracellular to periplasm, no gene assigned.
- ATP [cytosol] + L-cysteinylglycine [periplasm] + H2O [cytosol] => ADP [cytosol] + L-cysteinylglycine [cytosol] + H+ [cytosol] + phosphate [cytosol]. L-cysteinylglycine transport via ABC system, periplasmatic, no gene assigned.
- Chloramphenicol [extracellular space] <=> Chloramphenicol [periplasm]. Chloramphenicol diffusion extracellular to periplasm, no gene assigned.
- Chloramphenicol [periplasm] <=> Chloramphenicol [cytosol]. Chloramphenicol transport, reversible, hypothetical reaction, periplasmatic, no gene assigned.
- Choline [extracellular space] <=> Choline [periplasm]. Choline diffusion extracellular to periplasm, no gene assigned.
- Choline [periplasm] + H+ [periplasm] <=> Choline [cytosol] + H+ [cytosol]. choline transport via proton symport, reversible, periplasmatic, no gene assigned.
- Chloride [extracellular space] <=> Chloride [periplasm]. Chloride diffusion extracellular to periplasm, no gene assigned.
- Chloride [periplasm] <=> Chloride [cytosol]. Major Facilitator(MFS) TCDB:2.A.1.14.6, periplasmatic, no gene assigned.
- CO2 [extracellular space] <=> CO2 [periplasm]. carbon dioxide diffusion extracellular to periplasm, no gene assigned.
- CO2 [periplasm] <=> CO2 [cytosol]. CO2 Transporter via Diffusion, periplasmatic, no gene assigned.
- Co2+ [extracellular space] <=> Co2+ [periplasm]. Co2+ diffusion extracellular to periplasm, no gene assigned.
- Co2+ [cytosol] <=> Co2+ [periplasm]. cobalt transport in/out via permease (no H+), periplasmatic, no gene assigned.
- cytosine [extracellular space] <=> cytosine [periplasm]. cytosine diffusion extracellular to periplasm, no gene assigned.
- cytosine [periplasm] + H+ [periplasm] => cytosine [cytosol] + H+ [cytosol]. cytosine transport in via proton symport, periplasmatic, no gene assigned.
- Cu2+ [extracellular space] <=> Cu2+ [periplasm]. Cu2+ diffusion extracellular to periplasm, no gene assigned.
- ATP [cytosol] + Cu2+ [periplasm] + H2O [cytosol] => ADP [cytosol] + Cu2+ [cytosol] + H+ [cytosol] + phosphate [cytosol]. Copper transport via ABC system, periplasmatic, no gene assigned.
- ATP [cytosol] + Cu2+ [cytosol] + H2O [cytosol] => ADP [cytosol] + Cu2+ [periplasm] + H+ [cytosol] + phosphate [cytosol]. Copper export via ATPase, periplasmatic, no gene assigned.
- Cyanate [extracellular space] <=> Cyanate [periplasm]. Cyanate diffusion extracellular to periplasm, no gene assigned.
- Cyanate [periplasm] + H+ [periplasm] => Cyanate [cytosol] + H+ [cytosol]. Cyanate transport via proton symport, periplasmatic, no gene assigned.
- Clonazepam [extracellular space] <=> Clonazepam [periplasm]. Clonazepam diffusion extracellular to periplasm, no gene assigned.
- Clonazepam [periplasm] <=> Clonazepam [cytosol]. Clonazepam transport, reversible, hypothetical reaction, periplasmatic, no gene assigned.
- 2-deoxy-D-ribose [extracellular space] <=> 2-deoxy-D-ribose [periplasm]. 2-deoxy-D-ribose diffusion extracellular to periplasm, no gene assigned.
- ATP [cytosol] + 2-deoxy-D-ribose [periplasm] + H2O [cytosol] => ADP [cytosol] + 2-deoxy-D-ribose [cytosol] + H+ [cytosol] + phosphate [cytosol]. Deoxyribose transport via ABC system, periplasmatic, no gene assigned.
- ethanesulfonate [extracellular space] <=> ethanesulfonate [periplasm]. ethanesulfonate diffusion extracellular to periplasm, no gene assigned.
- ATP [cytosol] + ethanesulfonate [periplasm] + H2O [cytosol] => ADP [cytosol] + ethanesulfonate [cytosol] + H+ [cytosol] + phosphate [cytosol]. ethanesulfonate transport via ABC system, periplasmatic, no gene assigned.
- Ethanol [extracellular space] <=> Ethanol [periplasm]. ethanol diffusion extracellular to periplasm, no gene assigned.
- Ethanol [periplasm] + H+ [periplasm] <=> Ethanol [cytosol] + H+ [cytosol]. ethanol reversible transport via proton symport, periplasmatic, no gene assigned.
- Fe2+ [extracellular space] <=> Fe2+ [periplasm]. Fe2+ diffusion extracellular to periplasm, no gene assigned.
- ATP [cytosol] + Fe2+ [periplasm] + H2O [cytosol] => ADP [cytosol] + Fe2+ [cytosol] + H+ [cytosol] + phosphate [cytosol]. iron (II) transport via ABC system, periplasmatic, no gene assigned.
- Fe3+ [extracellular space] <=> Fe3+ [periplasm]. Fe3+ diffusion extracellular to periplasm, no gene assigned.
- ATP [cytosol] + Fe3+ [periplasm] + H2O [cytosol] => ADP [cytosol] + Fe3+ [cytosol] + H+ [cytosol] + phosphate [cytosol]. iron (III) transport via ABC system, periplasmatic (EC 3.6.3.30), no gene assigned.
- Ferrichrome [extracellular space] <=> Ferrichrome [periplasm]. Ferrichrome diffusion extracellular to periplasm, no gene assigned.
- ATP [cytosol] + Ferrichrome [periplasm] + H2O [cytosol] => ADP [cytosol] + Ferrichrome [cytosol] + H+ [cytosol] + phosphate [cytosol]. Ferrichrome transport via ABC module, periplasmatic (EC 3.6.3.34), no gene assigned.
- D-Fructose [extracellular space] <=> D-Fructose [periplasm]. D-Fructose diffusion extracellular to periplasm, no gene assigned.
- D-Fructose [periplasm] + Phosphoenolpyruvate [cytosol] => D-Fructose 1-phosphate [cytosol] + Pyruvate [cytosol]. D-fructose transport via PEP:Pyr PTS, periplasmatic, no gene assigned.
- Fumarate [extracellular space] <=> Fumarate [periplasm]. Fumarate diffusion extracellular to periplasm, no gene assigned.
- Fumarate [periplasm] + 2 H+ [periplasm] => Fumarate [cytosol] + 2 H+ [cytosol]. Fumarate transport via proton symport (2 H), periplasmatic, no gene assigned.
- galactitol [extracellular space] <=> galactitol [periplasm]. galactitol diffusion extracellular to periplasm, no gene assigned.
- galactitol [periplasm] + Phosphoenolpyruvate [cytosol] => Galactitol 1-phosphate [cytosol] + Pyruvate [cytosol]. Galactitol transport via PEP:Pyr PTS, periplasmatic, no gene assigned.
- D-Glucosamine [extracellular space] <=> D-Glucosamine [periplasm]. D-Glucosamine diffusion extracellular to periplasm, no gene assigned.
- D-Glucosamine [periplasm] + Phosphoenolpyruvate [cytosol] => D-Glucosamine 6-phosphate [cytosol] + Pyruvate [cytosol]. D-glucosamine transport via PEP:Pyr PTS, periplasmatic, no gene assigned.
- glycolaldehyde [extracellular space] <=> glycolaldehyde [periplasm]. glycolaldehyde diffusion extracellular to periplasm, no gene assigned.
- glycolaldehyde [periplasm] <=> glycolaldehyde [cytosol]. Glycoaldehydye reversible transport, periplasmatic, no gene assigned.
- D-gluconate [extracellular space] <=> D-gluconate [periplasm]. D-gluconate diffusion extracellular to periplasm, no gene assigned.
- D-glucose [extracellular space] <=> D-glucose [periplasm]. D-glucose diffusion extracellular to periplasm, no gene assigned.
- D-glucose [periplasm] + Phosphoenolpyruvate [cytosol] => D-Glucose 6-phosphate [cytosol] + Pyruvate [cytosol]. D-glucose transport via PEP:Pyr PTS, periplasmatic, no gene assigned.
- L-glutamate [extracellular space] <=> L-glutamate [periplasm]. L-glutamate diffusion extracellular to periplasm, no gene assigned.
- ATP [cytosol] + L-glutamate [periplasm] + H2O [cytosol] => ADP [cytosol] + L-glutamate [cytosol] + H+ [cytosol] + phosphate [cytosol]. L-glutamate transport via ABC system, periplasmatic (EC 3.6.3.21), no gene assigned.
- L-glutamate [periplasm] + H+ [periplasm] <=> L-glutamate [cytosol] + H+ [cytosol]. L-glutamate transport via proton symport, reversible, periplasmatic, no gene assigned.
- L-glutamate [periplasm] + Sodium [periplasm] <=> L-glutamate [cytosol] + Sodium [cytosol]. Na+/glutamate symport (reversible), periplasmatic, no gene assigned.
- Glycyl-L-asparagine [extracellular space] <=> Glycyl-L-asparagine [periplasm]. Glycyl-L-asparagine diffusion extracellular to periplasm, no gene assigned.
- ATP [cytosol] + Glycyl-L-asparagine [periplasm] + H2O [cytosol] => ADP [cytosol] + Glycyl-L-asparagine [cytosol] + H+ [cytosol] + phosphate [cytosol]. Glycyl-L-asparagine transport via ABC system, periplasmatic, no gene assigned.
- Glycyl-L-aspartate [extracellular space] <=> Glycyl-L-aspartate [periplasm]. Glycyl-L-aspartate diffusion extracellular to periplasm, no gene assigned.
- ATP [cytosol] + Glycyl-L-aspartate [periplasm] + H2O [cytosol] => ADP [cytosol] + Glycyl-L-aspartate [cytosol] + H+ [cytosol] + phosphate [cytosol]. Glycyl-L-aspartate transport via ABC system, periplasmatic, no gene assigned.
- glycine betaine [extracellular space] <=> glycine betaine [periplasm]. glycine betaine diffusion extracellular to periplasm, no gene assigned.
- ATP [cytosol] + glycine betaine [periplasm] + H2O [cytosol] => ADP [cytosol] + glycine betaine [cytosol] + H+ [cytosol] + phosphate [cytosol]. Glycine betaine transport via ABC system, periplasmatic, no gene assigned.
- glycine betaine [periplasm] + H+ [periplasm] <=> glycine betaine [cytosol] + H+ [cytosol]. Glycine betaine transport via proton symport, reversible, periplasmatic, no gene assigned.
- Gly-Cys [extracellular space] <=> Gly-Cys [periplasm]. Gly-Cys diffusion extracellular to periplasm, no gene assigned.
- ATP [cytosol] + Gly-Cys [periplasm] + H2O [cytosol] => ADP [cytosol] + Gly-Cys [cytosol] + H+ [cytosol] + phosphate [cytosol]. Gly-Cys ABC transporter, periplasmatic, no gene assigned.
- Glycerol [extracellular space] <=> Glycerol [periplasm]. Glycerol diffusion extracellular to periplasm, no gene assigned.
- Glycerol [cytosol] <=> Glycerol [periplasm]. Glycerol Transport via Channel, periplasmatic, no gene assigned.
- Glycyl-L-glutamine [extracellular space] <=> Glycyl-L-glutamine [periplasm]. Glycyl-L-glutamine diffusion extracellular to periplasm, no gene assigned.
- ATP [cytosol] + Glycyl-L-glutamine [periplasm] + H2O [cytosol] => ADP [cytosol] + Glycyl-L-glutamine [cytosol] + H+ [cytosol] + phosphate [cytosol]. Glycyl-L-glutamine transport via ABC system, periplasmatic, no gene assigned.
- Glycyl-L-glutamate [extracellular space] <=> Glycyl-L-glutamate [periplasm]. Glycyl-L-glutamate diffusion extracellular to periplasm, no gene assigned.
- ATP [cytosol] + Glycyl-L-glutamate [periplasm] + H2O [cytosol] => ADP [cytosol] + Glycyl-L-glutamate [cytosol] + H+ [cytosol] + phosphate [cytosol]. Glycyl-L-glutamate transport via ABC system, periplasmatic, no gene assigned.
- Glycylleucine [extracellular space] <=> Glycylleucine [periplasm]. Glycylleucine diffusion extracellular to periplasm, no gene assigned.
- Glycylleucine [periplasm] + H+ [periplasm] => Glycylleucine [cytosol] + H+ [cytosol]. Transport of Glycylleucine by the Apical Pept1 Amino Acid Transporters, periplasmatic, no gene assigned.
- Glycyl-L-methionine [extracellular space] <=> Glycyl-L-methionine [periplasm]. Glycyl-L-methionine diffusion extracellular to periplasm, no gene assigned.
- ATP [cytosol] + Glycyl-L-methionine [periplasm] + H2O [cytosol] => ADP [cytosol] + Glycyl-L-methionine [cytosol] + H+ [cytosol] + phosphate [cytosol]. Glycyl-L-methionine transport via ABC system, periplasmatic, no gene assigned.
- Glycylphenylalanine [extracellular space] <=> Glycylphenylalanine [periplasm]. Glycylphenylalanine diffusion extracellular to periplasm, no gene assigned.
- ATP [cytosol] + Glycylphenylalanine [periplasm] + H2O [cytosol] => ADP [cytosol] + Glycylphenylalanine [cytosol] + H+ [cytosol] + phosphate [cytosol]. Glycyl-L-phenylalanine transport via ABC system, periplasmatic, no gene assigned.
- Glycylproline [extracellular space] <=> Glycylproline [periplasm]. Glycylproline diffusion extracellular to periplasm, no gene assigned.
- ATP [cytosol] + Glycylproline [periplasm] + H2O [cytosol] => ADP [cytosol] + Glycylproline [cytosol] + H+ [cytosol] + phosphate [cytosol]. Glycyl-L-proline transport via ABC system, periplasmatic, no gene assigned.
- Glycyl-L-tyrosine [extracellular space] <=> Glycyl-L-tyrosine [periplasm]. Glycyl-L-tyrosine diffusion extracellular to periplasm, no gene assigned.
- ATP [cytosol] + Glycyl-L-tyrosine [periplasm] + H2O [cytosol] => ADP [cytosol] + Glycyl-L-tyrosine [cytosol] + H+ [cytosol] + phosphate [cytosol]. Glycyl-L-tyrosine transport via ABC system, periplasmatic, no gene assigned.
- Glycine [extracellular space] <=> Glycine [periplasm]. Glycine diffusion extracellular to periplasm, no gene assigned.
- Glycine [periplasm] + H+ [periplasm] <=> Glycine [cytosol] + H+ [cytosol]. Glycine Reversible Transport via Proton Symport, periplasmatic, no gene assigned.
- H2O [extracellular space] <=> H2O [periplasm]. Water diffusion extracellular to periplasm, no gene assigned.
- H2O [periplasm] <=> H2O [cytosol]. H2O Transport via Diffusion, periplasmatic, no gene assigned.
- Malonate [extracellular space] <=> Malonate [periplasm]. Malonate diffusion extracellular to periplasm, no gene assigned.
- Malonate [periplasm] + Sodium [periplasm] <=> Malonate [cytosol] + Sodium [cytosol]. Transport of malonate [extraorganism-cytosol](secondary symport), periplasmatic, no gene assigned.

Subsystem: Transport, periplasmatic